. (ModelSEED/MicrobiomeNotebooks): Benzoate degradation
Organism: an organism or community that the file does not name
5 reactions and 1 gene.
The model file names no subsystems; reactions are grouped by the subsystem or pathway that their identifiers have in BiGG, VMH, KEGG or MetaCyc, so a group may be only a fragment of its pathway.

1. 4-Carboxymuconolactone carboxy-lyase, EC 4.1.1.44
   H+ + 4-Carboxymuconolactone → CO2 + 3-oxoadipate-enol-lactone  (cytosol)
   Genes: DMFJNH_21710

2. dicarboxylate 3oxoacyl-coa thiolase (c7:0), EC 2.3.1.-
   Acetyl-CoA + Glutaryl-CoA → CoA + 3-Ketopimelyl-CoA  (cytosol)

3. 3-hydroxypimeloyl-CoA:NAD+ oxidoreductase, EC 1.1.1.259
   3-Ketopimelyl-CoA + NADH + H+ → 3-Hydroxypimelyl-CoA + NAD  (cytosol)

4. dicarboxylate enoyl-coa hydratase (c7:0), EC 4.2.1.-
   3-Hydroxypimelyl-CoA → 6-Carboxyhex-2-enoyl-CoA + H2O  (cytosol)

5. pimeloyl-CoA:NAD+ oxidoreductase, EC 1.3.1.62
   NADH + 6-Carboxyhex-2-enoyl-CoA → NAD + Pimeloyl-CoA  (cytosol)